# Cardiolipin Biosynthesis CL(i-14:0/i-17:0/i-16:0/a-25:0)[rac] (PW549965)

Organism: Mus musculus
Category: Metabolic
Propagated by homology from PW477330

## Summary
Cardiolipin (CL) is an important component of the inner mitochondrial membrane where it constitutes about 20% of the total lipid composition. It is essential for the optimal function of numerous enzymes that are involved in mitochondrial energy metabolism (Wikipedia). Cardiolipin biosynthesis occurs mainly in the mitochondria, but there also exists an alternative synthesis route for CDP-diacylglycerol that takes place in the endoplasmic reticulum. This second route may supplement this pathway. All membrane-localized enzymes are coloured dark green in the image. First, dihydroxyacetone phosphate (or glycerone phosphate) from glycolysis is used by the cytosolic enzyme glycerol-3-phosphate dehydrogenase [NAD(+)] to synthesize sn-glycerol 3-phosphate. Second, the mitochondrial outer membrane enzyme glycerol-3-phosphate acyltransferase esterifies an acyl-group to the sn-1 position of sn-glycerol 3-phosphate to form 1-acyl-sn-glycerol 3-phosphate (lysophosphatidic acid or LPA). Third, the enzyme 1-acyl-sn-glycerol-3-phosphate acyltransferase converts LPA into phosphatidic acid (PA or 1,2-diacyl-sn-glycerol 3-phosphate) by esterifying an acyl-group to the sn-2 position of the glycerol backbone. PA is then transferred to the inner mitochondrial membrane to continue cardiolipin synthesis. Fourth, magnesium-dependent phosphatidate cytidylyltransferase catalyzes the conversion of PA into CDP-diacylglycerol. Fifth, CDP-diacylglycerol--glycerol-3-phosphate 3-phosphatidyltransferase synthesizes phosphatidylglycerophosphate (PGP). Sixth, phosphatidylglycerophosphatase and protein-tyrosine phosphatase dephosphorylates PGP to form phosphatidylglycerol (PG). Last, cardiolipin synthase catalyzes the synthesis of cardiolipin by transferring a phosphatidyl group from a second CDP-diacylglycerol to PG. It requires a divalent metal cation cofactor.

## Reactions among these elements
1. Dihydroxyacetone phosphate + NADH => Glycerol 3-phosphate + NAD; catalysed by Glycerol-3-phosphate dehydrogenase [NAD(+)], cytoplasmic (Gpd1)
2. Isotetradecanoyl-CoA + Glycerol 3-phosphate => Coenzyme A + LysoPA(i-14:0/0:0); catalysed by Glycerol-3-phosphate acyltransferase
3. LysoPA(i-14:0/0:0) + Isoheptadecanoyl-CoA => PA(i-14:0/i-17:0) + Coenzyme A; catalysed by 1-Acyl-sn-glycerol-3-phosphate acyltransferase epsilon
4. Cytidine triphosphate + PA(i-14:0/i-17:0) => Pyrophosphate + CDP-DG(i-14:0/i-17:0); catalysed by Phosphatidate cytidylyltransferase 2
5. CDP-DG(i-14:0/i-17:0) + Glycerol 3-phosphate => PGP(i-14:0/i-17:0) + Cytidine monophosphate; catalysed by CDP-diacylglycerol--glycerol-3-phosphate 3-phosphatidyltransferase, mitochondrial

## Proteins
Glycerol-3-phosphate dehydrogenase [NAD(+)], cytoplasmic (Gpd1, P13707); Glycerol-3-phosphate dehydrogenase [NAD(+)], cytoplasmic (Gpd1, Q5DTS5); 1-Acyl-sn-glycerol-3-phosphate acyltransferase epsilon (Agpat5, Q9D1E8); 1-acyl-sn-glycerol-3-phosphate acyltransferase epsilon (Agpat5, Q8CGN6); Phosphatidate cytidylyltransferase 2 (Cds2, Q99L43); Phosphatidate cytidylyltransferase 2 (Cds2, Q6NSU1); CDP-diacylglycerol--glycerol-3-phosphate 3-phosphatidyltransferase, mitochondrial (Pgs1, Q8BHF7); CDP-diacylglycerol--glycerol-3-phosphate 3-phosphatidyltransferase, mitochondrial (Pgs1, Q8R4R7); Phosphatidylglycerophosphatase and protein-tyrosine phosphatase 1 (Ptpmt1, Q66GT5); Phosphatidylglycerophosphatase and protein-tyrosine phosphatase 1 (Ptpmt1, Q9D622); Glycerol-3-phosphate acyltransferase; Cardiolipin synthase

## Genes in the diagram
Gpam, Crls1

## Metabolites
CDP-DG(i-14:0/i-17:0); CDP-DG(i-16:0/a-25:0); Coenzyme A; Cytidine monophosphate; Cytidine triphosphate; Dihydroxyacetone phosphate; Glycerol 3-phosphate; Hydrogen Ion; Isoheptadecanoyl-CoA; Isotetradecanoyl-CoA; LysoPA(i-14:0/0:0); NAD; NADH; PA(i-14:0/i-17:0); PG(16:0/16:0); PGP(i-14:0/i-17:0); Phosphate; Pyrophosphate; Water